One subsystem of Model Exported from COBRA Toolbox (rangel10/tesis-repo), a genome-scale metabolic model of Saccharomyces cerevisiae S288C: 9 reactions and 2 genes.

reaction | equation | compartment | EC | gene rule | PMID
O-Phospho-4-hydroxy-L-threonine:2-oxoglutarate aminotransferase | L-Glutamate + 2-Oxo-3-hydroxy-4-phosphobutanoate <=> 2-Oxoglutarate + O-Phospho-4-hydroxy-L-threonine | cytoplasm | 2.6.1.52 | SER1 [YOR184W] | -
Pyridoxine kinase | ATP + Pyridoxine => ADP + H+ + Pyridoxine 5'-phosphate | cytoplasm | 2.7.1.35 | - | -
Pyridoxine 5'-phosphate oxidase | O2 + Pyridoxine 5'-phosphate <=> Hydrogen peroxide + Pyridoxal 5'-phosphate | cytoplasm | 1.4.3.5 | PDX3 [YBR035C] | -
Pyridoxine oxidase | O2 + Pyridoxine <=> Hydrogen peroxide + Pyridoxal | cytoplasm | 1.1.3.12, 1.4.3.5 | PDX3 [YBR035C] | -
Pyridoxal kinase | ATP + Pyridoxal => ADP + H+ + Pyridoxal 5'-phosphate | cytoplasm | 2.7.1.35 | - | -
Pyridoxal oxidase | 2 H2O + Ammonium + 0.5 O2 + Pyridoxal <=> 2 Hydrogen peroxide + Pyridoxamine | cytoplasm | 1.4.3.5 | PDX3 [YBR035C] | -
Pyridoxamine kinase | ATP + Pyridoxamine => ADP + H+ + Pyridoxamine 5'-phosphate | cytoplasm | 2.7.1.35 | - | -
Hypothetical enyme | H2O + Pyridoxamine 5'-phosphate => Pyridoxamine + Phosphate | cytoplasm | 3.1.3.74 | - | -
Pyridoxamine 5'-phosphate oxidase | H2O + O2 + Pyridoxamine 5'-phosphate => Hydrogen peroxide + Ammonium + Pyridoxal 5'-phosphate | cytoplasm | 1.4.3.5 | PDX3 [YBR035C] | -

Genes: SER1, PDX3

Subsystem: Pyridoxine Metabolism